One subsystem of AGORA2 Staphylococcus aureus A9635, a genome-scale metabolic model of Staphylococcus aureus A9635, version 2.01: 124 reactions and 11 genes.

1. 2-methylpropionyl-ACPmalonyl-[acyl-carrier-protein] C-acyltransferase (decarboxylating), EC 2.3.1.41
   2-methylpropionyl-ACP,isobutyryl-ACP + H+ + Malonyl-[acyl-carrier protein] → 4-methyl-3-oxo-pentanoyl-ACP + acyl carrier protein + CO2  (cytosol)
   Genes: SALG_RS10845 and SALG_RS10850

2. 4-methyl-3-oxo-pentanoyl-ACPNADP+ oxidoreductase, EC 1.1.1.100
   4-methyl-3-oxo-pentanoyl-ACP + H+ + NADPH ⇌ 4-methyl-3-hydroxy-pentanoyl-ACP + NADP+  (cytosol)
   Genes: SALG_RS13090

3. 3-methylbutanoyl-ACPmalonyl-[acyl-carrier-protein] C-acyltransferase (decarboxylating), EC 2.3.1.41
   3-methylbutanoyl-ACP,isovaleryl-ACP + H+ + Malonyl-[acyl-carrier protein] → 5-methyl-3-oxo-hexanoyl-ACP + acyl carrier protein + CO2  (cytosol)
   Genes: SALG_RS10845 and SALG_RS10850

4. 5-methyl-3-oxo-hexanoyl-ACPNADP+ oxidoreductase, EC 1.1.1.100
   5-methyl-3-oxo-hexanoyl-ACP + H+ + NADPH ⇌ 5-methyl-3-hydroxy-hexanoyl-ACP + NADP+  (cytosol)
   Genes: SALG_RS13090

5. 5-methyl-3-hydroxy-hexanoyl-ACP hydro-lyase, EC 4.2.1.59
   5-methyl-3-hydroxy-hexanoyl-ACP → 5-methyl-trans-hex-2-enoyl-ACP + H2O  (cytosol)

6. 5-methyl-trans-hex-2-enoyl-ACPNAD+ oxidoreductase (A-specific), EC 1.3.1.9
   5-methyl-trans-hex-2-enoyl-ACP + H+ + NADH → 5-methyl-hexanoyl-ACP + NAD+  (cytosol)
   Genes: SALG_RS10980

7. 5-methyl-hexanoyl-ACPmalonyl-[acyl-carrier-protein] C-acyltransferase (decarboxylating), EC 2.3.1.41
   5-methyl-hexanoyl-ACP + H+ + Malonyl-[acyl-carrier protein] → 7-methyl-3-oxo-octanoyl-ACP + acyl carrier protein + CO2  (cytosol)
   Genes: SALG_RS10845 and SALG_RS10850

8. 7-methyl-3-oxo-octanoyl-ACPNADP+ oxidoreductase, EC 1.1.1.100
   7-methyl-3-oxo-octanoyl-ACP + H+ + NADPH ⇌ 7-methyl-3-hydroxy-octanoyl-ACP + NADP+  (cytosol)
   Genes: SALG_RS13090

9. 7-methyl-3-hydroxy-octanoyl-ACP hydro-lyase, EC 4.2.1.59
   7-methyl-3-hydroxy-octanoyl-ACP → 7-methyl-trans-oct-2-enoyl-ACP + H2O  (cytosol)

10. 7-methyl-trans-oct-2-enoyl-ACPNAD+ oxidoreductase (A-specific), EC 1.3.1.9
   7-methyl-trans-oct-2-enoyl-ACP + H+ + NADH → 7-methyl-octanoyl-ACP + NAD+  (cytosol)
   Genes: SALG_RS10980

11. 7-methyl-octanoyl-ACPmalonyl-[acyl-carrier-protein] C-acyltransferase (decarboxylating), EC 2.3.1.41
   7-methyl-octanoyl-ACP + H+ + Malonyl-[acyl-carrier protein] → 9-methyl-3-oxo-decanoyl-ACP + acyl carrier protein + CO2  (cytosol)
   Genes: SALG_RS10845 and SALG_RS10850

12. 9-methyl-3-oxo-decanoyl-ACPNADP+ oxidoreductase, EC 1.1.1.100
   9-methyl-3-oxo-decanoyl-ACP + H+ + NADPH ⇌ 9-methyl-3-hydroxy-decanoyl-ACP + NADP+  (cytosol)
   Genes: SALG_RS13090

13. 9-methyl-3-hydroxy-decanoyl-ACP hydro-lyase, EC 4.2.1.59
   9-methyl-3-hydroxy-decanoyl-ACP → 9-methyl-trans-dec-2-enoyl-ACP + H2O  (cytosol)

14. 9-methyl-trans-dec-2-enoyl-ACPNAD+ oxidoreductase (A-specific), EC 1.3.1.9
   9-methyl-trans-dec-2-enoyl-ACP + H+ + NADH → 9-methyl-decanoyl-ACP + NAD+  (cytosol)
   Genes: SALG_RS10980

15. 9-methyl-decanoyl-ACPmalonyl-[acyl-carrier-protein] C-acyltransferase (decarboxylating), EC 2.3.1.41
   9-methyl-decanoyl-ACP + H+ + Malonyl-[acyl-carrier protein] → 11-methyl-3-oxo-dodecanoyl-ACP + acyl carrier protein + CO2  (cytosol)
   Genes: SALG_RS10845 and SALG_RS10850

16. 11-methyl-3-oxo-dodecanoyl-ACPNADP+ oxidoreductase, EC 1.1.1.100
   11-methyl-3-oxo-dodecanoyl-ACP + H+ + NADPH ⇌ 11-methyl-3-hydroxy-dodecanoyl-ACP + NADP+  (cytosol)
   Genes: SALG_RS13090

17. 11-methyl-3-hydroxy-dodecanoyl-ACP hydro-lyase, EC 4.2.1.59
   11-methyl-3-hydroxy-dodecanoyl-ACP → 11-methyl-trans-dodec-2-enoyl-ACP + H2O  (cytosol)

18. 11-methyl-trans-dodec-2-enoyl-ACPNAD+ oxidoreductase (A-specific), EC 1.3.1.9
   11-methyl-trans-dodec-2-enoyl-ACP + H+ + NADH → 11-methyl-dodecanoyl-ACP + NAD+  (cytosol)
   Genes: SALG_RS10980

19. 11-methyl-dodecanoyl-ACPmalonyl-[acyl-carrier-protein] C-acyltransferase (decarboxylating), EC 2.3.1.41
   11-methyl-dodecanoyl-ACP + H+ + Malonyl-[acyl-carrier protein] → 13-methyl-3-oxo-tetra-decanoyl-ACP + acyl carrier protein + CO2  (cytosol)
   Genes: SALG_RS10845 and SALG_RS10850

20. 13-methyl-3-oxo-tetra-decanoyl-ACPNADP+ oxidoreductase, EC 1.1.1.100
   13-methyl-3-oxo-tetra-decanoyl-ACP + H+ + NADPH ⇌ 13-methyl-3-hydroxy-tetra-decanoyl-ACP + NADP+  (cytosol)
   Genes: SALG_RS13090

21. 13-methyl-3-hydroxy-tetra-decanoyl-ACP hydro-lyase, EC 4.2.1.59
   13-methyl-3-hydroxy-tetra-decanoyl-ACP → 13-methyl-trans-tetra-dec-2-enoyl-ACP + H2O  (cytosol)

22. 13-methyl-trans-tetra-dec-2-enoyl-ACPNAD+ oxidoreductase (A-specific), EC 1.3.1.9
   13-methyl-trans-tetra-dec-2-enoyl-ACP + H+ + NADH → 13-methyl-tetra-decanoyl-ACP + NAD+  (cytosol)
   Genes: SALG_RS10980

23. 13-methyl-tetra-decanoyl-ACPmalonyl-[acyl-carrier-protein] C-acyltransferase (decarboxylating), EC 2.3.1.41
   13-methyl-tetra-decanoyl-ACP + H+ + Malonyl-[acyl-carrier protein] → 15-methyl-3-oxo-hexa-decanoyl-ACP + acyl carrier protein + CO2  (cytosol)
   Genes: SALG_RS10850 and SALG_RS10845

24. 15-methyl-3-oxo-hexa-decanoyl-ACPNADP+ oxidoreductase, EC 1.1.1.100
   15-methyl-3-oxo-hexa-decanoyl-ACP + H+ + NADPH ⇌ 15-methyl-3-hydroxy-hexa-decanoyl-ACP + NADP+  (cytosol)
   Genes: SALG_RS13090

25. 15-methyl-3-hydroxy-hexa-decanoyl-ACP hydro-lyase, EC 4.2.1.59
   15-methyl-3-hydroxy-hexa-decanoyl-ACP → 15-methyl-trans-hexa-dec-2-enoyl-ACP + H2O  (cytosol)

26. 15-methyl-trans-hexa-dec-2-enoyl-ACPNAD+ oxidoreductase (A-specific), EC 1.3.1.9
   15-methyl-trans-hexa-dec-2-enoyl-ACP + H+ + NADH → 15-methyl-hexa-decanoyl-ACP + NAD+  (cytosol)
   Genes: SALG_RS10980

27. 4-methyl-3-oxo-hexanoyl-ACPmalonyl-[acyl-carrier-protein] C-acyltransferase (decarboxylating), EC 2.3.1.41
   2-methylbutanoyl-ACP,2-methylbutyryl-ACP + H+ + Malonyl-[acyl-carrier protein] → 4-methyl-3-oxo-hexanoyl-ACP + acyl carrier protein + CO2  (cytosol)
   Genes: SALG_RS10845 and SALG_RS10850

28. 4-methyl-3-oxo-hexanoyl-ACPNADP+ oxidoreductase, EC 1.1.1.100
   4-methyl-3-oxo-hexanoyl-ACP + H+ + NADPH ⇌ 4-methyl-3-hydroxy-hexanoyl-ACP + NADP+  (cytosol)
   Genes: SALG_RS13090

29. 4-methyl-3-hydroxy-hexanoyl-ACP hydro-lyase, EC 4.2.1.59
   4-methyl-3-hydroxy-hexanoyl-ACP → 4-methyl-trans-hex-2-enoyl-ACP + H2O  (cytosol)

30. 4-methyl-trans-hex-2-enoyl-ACPNAD+ oxidoreductase (A-specific), EC 1.3.1.9
   4-methyl-trans-hex-2-enoyl-ACP + H+ + NADH → 4-methyl-hexanoyl-ACP + NAD+  (cytosol)
   Genes: SALG_RS10980

31. 4-methyl-hexanoyl-ACPmalonyl-[acyl-carrier-protein] C-acyltransferase (decarboxylating), EC 2.3.1.41
   4-methyl-hexanoyl-ACP + H+ + Malonyl-[acyl-carrier protein] → 6-methyl-3-oxo-octanoyl-ACP + acyl carrier protein + CO2  (cytosol)
   Genes: SALG_RS10850 and SALG_RS10845

32. 6-methyl-3-oxo-octanoyl-ACPNADP+ oxidoreductase, EC 1.1.1.100
   6-methyl-3-oxo-octanoyl-ACP + H+ + NADPH ⇌ 6-methyl-3-hydroxy-octanoyl-ACP + NADP+  (cytosol)
   Genes: SALG_RS13090

33. 6-methyl-3-hydroxy-octanoyl-ACP hydro-lyase, EC 4.2.1.59
   6-methyl-3-hydroxy-octanoyl-ACP → 6-methyl-trans-oct-2-enoyl-ACP + H2O  (cytosol)

34. 6-methyl-trans-oct-2-enoyl-ACPNAD+ oxidoreductase (A-specific), EC 1.3.1.9
   6-methyl-trans-oct-2-enoyl-ACP + H+ + NADH → 6-methyl-octanoyl-ACP + NAD+  (cytosol)
   Genes: SALG_RS10980

35. 6-methyl-octanoyl-ACPmalonyl-[acyl-carrier-protein] C-acyltransferase (decarboxylating), EC 2.3.1.41
   6-methyl-octanoyl-ACP + H+ + Malonyl-[acyl-carrier protein] → 8-methyl-3-oxo-decanoyl-ACP + acyl carrier protein + CO2  (cytosol)
   Genes: SALG_RS10845 and SALG_RS10850

36. 8-methyl-3-oxo-decanoyl-ACPNADP+ oxidoreductase, EC 1.1.1.100
   8-methyl-3-oxo-decanoyl-ACP + H+ + NADPH ⇌ 8-methyl-3-hydroxy-decanoyl-ACP + NADP+  (cytosol)
   Genes: SALG_RS13090

37. 8-methyl-3-hydroxy-decanoyl-ACP hydro-lyase, EC 4.2.1.59
   8-methyl-3-hydroxy-decanoyl-ACP → 8-methyl-trans-dec-2-enoyl-ACP + H2O  (cytosol)

38. 8-methyl-trans-dec-2-enoyl-ACPNAD+ oxidoreductase (A-specific), EC 1.3.1.9
   8-methyl-trans-dec-2-enoyl-ACP + H+ + NADH → 8-methyl-decanoyl-ACP + NAD+  (cytosol)
   Genes: SALG_RS10980

39. 8-methyl-decanoyl-ACPmalonyl-[acyl-carrier-protein] C-acyltransferase (decarboxylating), EC 2.3.1.41
   8-methyl-decanoyl-ACP + H+ + Malonyl-[acyl-carrier protein] → 10-methyl-3-oxo-dodecanoyl-ACP + acyl carrier protein + CO2  (cytosol)
   Genes: SALG_RS10845 and SALG_RS10850

40. 10-methyl-3-oxo-dodecanoyl-ACPNADP+ oxidoreductase, EC 1.1.1.100
   10-methyl-3-oxo-dodecanoyl-ACP + H+ + NADPH ⇌ 10-methyl-3-hydroxy-dodecanoyl-ACP + NADP+  (cytosol)
   Genes: SALG_RS13090

41. 10-methyl-3-hydroxy-dodecanoyl-ACP hydro-lyase, EC 4.2.1.59
   10-methyl-3-hydroxy-dodecanoyl-ACP → 10-methyl-trans-dodec-2-enoyl-ACP + H2O  (cytosol)

42. 10-methyl-trans-dodec-2-enoyl-ACPNAD+ oxidoreductase (A-specific), EC 1.3.1.9
   10-methyl-trans-dodec-2-enoyl-ACP + H+ + NADH → 10-methyl-dodecanoyl-ACP + NAD+  (cytosol)
   Genes: SALG_RS10980

43. 10-methyl-dodecanoyl-ACPmalonyl-[acyl-carrier-protein] C-acyltransferase (decarboxylating), EC 2.3.1.41
   10-methyl-dodecanoyl-ACP + H+ + Malonyl-[acyl-carrier protein] → 12-methyl-3-oxo-tetra-decanoyl-ACP + acyl carrier protein + CO2  (cytosol)
   Genes: SALG_RS10845 and SALG_RS10850

44. 12-methyl-3-oxo-tetra-decanoyl-ACPNADP+ oxidoreductase, EC 1.1.1.100
   12-methyl-3-oxo-tetra-decanoyl-ACP + H+ + NADPH ⇌ 12-methyl-3-hydroxy-tetra-decanoyl-ACP + NADP+  (cytosol)
   Genes: SALG_RS13090

45. 12-methyl-3-hydroxy-tetra-decanoyl-ACP hydro-lyase, EC 4.2.1.59
   12-methyl-3-hydroxy-tetra-decanoyl-ACP → 12-methyl-trans-tetra-dec-2-enoyl-ACP + H2O  (cytosol)

46. 12-methyl-trans-tetra-dec-2-enoyl-ACPNAD+ oxidoreductase (A-specific), EC 1.3.1.9
   12-methyl-trans-tetra-dec-2-enoyl-ACP + H+ + NADH → 12-methyl-tetra-decanoyl-ACP + NAD+  (cytosol)
   Genes: SALG_RS10980

47. 12-methyl-tetra-decanoyl-ACPmalonyl-[acyl-carrier-protein] C-acyltransferase (decarboxylating), EC 2.3.1.41
   12-methyl-tetra-decanoyl-ACP + H+ + Malonyl-[acyl-carrier protein] → 14-methyl-3-oxo-hexa-decanoyl-ACP + acyl carrier protein + CO2  (cytosol)
   Genes: SALG_RS10845 and SALG_RS10850

48. 14-methyl-3-oxo-hexa-decanoyl-ACPNADP+ oxidoreductase, EC 1.1.1.100
   14-methyl-3-oxo-hexa-decanoyl-ACP + H+ + NADPH ⇌ 14-methyl-3-hydroxy-hexa-decanoyl-ACP + NADP+  (cytosol)
   Genes: SALG_RS13090

49. 14-methyl-3-hydroxy-hexa-decanoyl-ACP hydro-lyase, EC 4.2.1.59
   14-methyl-3-hydroxy-hexa-decanoyl-ACP → 14-methyl-trans-hexa-dec-2-enoyl-ACP + H2O  (cytosol)

50. 14-methyl-trans-hexa-dec-2-enoyl-ACPNAD+ oxidoreductase (A-specific), EC 1.3.1.9
   14-methyl-trans-hexa-dec-2-enoyl-ACP + H+ + NADH → 14-methyl-hexa-decanoyl-ACP + NAD+  (cytosol)
   Genes: SALG_RS10980

51. acyl-CoA dehydrogenase (octanoyl-CoA), reversed, EC 1.3.8.7, 1.3.8.8
   H+ + NADH + trans-Oct-2-enoyl-CoA → NAD+ + Octanoyl-CoA (n-C8:0CoA)  (cytosol)
   Genes: SALG_RS06760 or SALG_RS14990

52. acyl-CoA dehydrogenase (decanoyl-CoA), reversed, EC 1.3.8.7, 1.3.8.8
   trans-Dec-2-enoyl-CoA + H+ + NADH → Decanoyl-CoA (n-C10:0CoA) + NAD+  (cytosol)
   Genes: SALG_RS14990 or SALG_RS06760

53. acyl-CoA dehydrogenase (dodecanoyl-CoA), reversed, EC 1.3.8.7, 1.3.8.8
   trans-Dodec-2-enoyl-CoA + H+ + NADH → Dodecanoyl-CoA (n-C12:0CoA) + NAD+  (cytosol)
   Genes: SALG_RS14990 or SALG_RS06760

54. acyl-CoA dehydrogenase (tetradecanoyl-CoA), reversed, EC 1.3.8.7, 1.3.8.8
   H+ + NADH + trans-Tetradec-2-enoyl-CoA → NAD+ + Tetradecanoyl-CoA (n-C14:0CoA)  (cytosol)
   Genes: SALG_RS06760 or SALG_RS14990

55. acyl-CoA dehydrogenase (hexadecanoyl-CoA), irreversible, EC 1.3.8.7, 1.3.8.8
   H+ + trans-Hexadec-2-enoyl-CoA + NADH → NAD+ + Palmitoyl-CoA (n-C16:0CoA)  (cytosol)
   Genes: SALG_RS14990 or SALG_RS06760

56. 10-methyl-trans-undec-2-enoyl-ACPNAD+ oxidoreductase (A-specific), EC 1.3.1.9
   10-methyl-trans-undec-2-enoyl-ACP + H+ + NADH → 10-methyl-undecanoyl-ACP + NAD+  (cytosol)
   Genes: SALG_RS10980

57. 10-methyl-undecanoyl-ACPmalonyl-[acyl-carrier-protein] C-acyltransferase (decarboxylating), EC 2.3.1.41
   10-methyl-undecanoyl-ACP + H+ + Malonyl-[acyl-carrier protein] → 12-methyl-3-oxo-tridecanoyl-ACP + acyl carrier protein + CO2  (cytosol)
   Genes: SALG_RS10850 and SALG_RS10845

58. 12-methyl-3-oxo-tridecanoyl-ACPNADP+ oxidoreductase, EC 1.1.1.100
   12-methyl-3-oxo-tridecanoyl-ACP + H+ + NADPH ⇌ 12-methyl-3-hydroxy-tridecanoyl-ACP + NADP+  (cytosol)
   Genes: SALG_RS13090

59. 12-methyl-trans-tridec-2-enoyl-ACPNAD+ oxidoreductase (A-specific), EC 1.3.1.9
   12-methyl-trans-tridec-2-enoyl-ACP + H+ + NADH → 12-methyl-tridecanoyl-ACP + NAD+  (cytosol)
   Genes: SALG_RS10980

60. 12-methyl-tridecanoyl-ACPmalonyl-[acyl-carrier-protein] C-acyltransferase (decarboxylating), EC 2.3.1.41
   12-methyl-tridecanoyl-ACP + H+ + Malonyl-[acyl-carrier protein] → 14-methyl-3-oxo-pentadecanoyl-ACP + acyl carrier protein + CO2  (cytosol)
   Genes: SALG_RS10850 and SALG_RS10845

61. 14-methyl-3-oxo-pentadecanoyl-ACPNADP+ oxidoreductase, EC 1.1.1.100
   14-methyl-3-oxo-pentadecanoyl-ACP + H+ + NADPH ⇌ 14-methyl-3-hydroxy-pentadecanoyl-ACP + NADP+  (cytosol)
   Genes: SALG_RS13090

62. 14-methyl-trans-pentadec-2-enoyl-ACPNAD+ oxidoreductase (A-specific), EC 1.3.1.9
   14-methyl-trans-pentadec-2-enoyl-ACP + H+ + NADH → 14-methyl-pentadecanoyl-ACP + NAD+  (cytosol)
   Genes: SALG_RS10980

63. 4-methyl-trans-pent-2-enoyl-ACPNAD+ oxidoreductase (A-specific), EC 1.3.1.9
   4-methyl-trans-pent-2-enoyl-ACP + H+ + NADH → 4-methyl-pentanoyl-ACP + NAD+  (cytosol)
   Genes: SALG_RS10980

64. 4-methyl-pentanoyl-ACPmalonyl-[acyl-carrier-protein] C-acyltransferase (decarboxylating), EC 2.3.1.41
   4-methyl-pentanoyl-ACP + H+ + Malonyl-[acyl-carrier protein] → 6-methyl-3-oxo-heptanoyl-ACP + acyl carrier protein + CO2  (cytosol)
   Genes: SALG_RS10850 and SALG_RS10845

65. 6-methyl-3-oxo-heptanoyl-ACPNADP+ oxidoreductase, EC 1.1.1.100
   6-methyl-3-oxo-heptanoyl-ACP + H+ + NADPH ⇌ 6-methyl-3-hydroxy-heptanoyl-ACP + NADP+  (cytosol)
   Genes: SALG_RS13090

66. 6-methyl-trans-hept-2-enoyl-ACPNAD+ oxidoreductase (A-specific), EC 1.3.1.9
   6-methyl-trans-hept-2-enoyl-ACP + H+ + NADH → 6-methyl-heptanoyl-ACP + NAD+  (cytosol)
   Genes: SALG_RS10980

67. 6-methyl-heptanoyl-ACPmalonyl-[acyl-carrier-protein] C-acyltransferase (decarboxylating), EC 2.3.1.41
   6-methyl-heptanoyl-ACP + H+ + Malonyl-[acyl-carrier protein] → 8-methyl-3-oxo-nonanoyl-ACP + acyl carrier protein + CO2  (cytosol)
   Genes: SALG_RS10850 and SALG_RS10845

68. 8-methyl-3-oxo-nonanoyl-ACPNADP+ oxidoreductase, EC 1.1.1.100
   8-methyl-3-oxo-nonanoyl-ACP + H+ + NADPH ⇌ 8-methyl-3-hydroxy-nonanoyl-ACP + NADP+  (cytosol)
   Genes: SALG_RS13090

69. 8-methyl-trans-non-2-enoyl-ACPNAD+ oxidoreductase (A-specific), EC 1.3.1.9
   8-methyl-trans-non-2-enoyl-ACP + H+ + NADH → 8-methyl-nonanoyl-ACP + NAD+  (cytosol)
   Genes: SALG_RS10980

70. 8-methyl-nonanoyl-ACPmalonyl-[acyl-carrier-protein] C-acyltransferase (decarboxylating), EC 2.3.1.41
   8-methyl-nonanoyl-ACP + H+ + Malonyl-[acyl-carrier protein] → 10-methyl-3-oxo-undecanoyl-ACP + acyl carrier protein + CO2  (cytosol)
   Genes: SALG_RS10850 and SALG_RS10845

71. 10-methyl-3-oxo-undecanoyl-ACPNADP+ oxidoreductase, EC 1.1.1.100
   10-methyl-3-oxo-undecanoyl-ACP + H+ + NADPH ⇌ 10-methyl-3-hydroxy-undecanoyl-ACP + NADP+  (cytosol)
   Genes: SALG_RS13090

72. 2-Methylprop-2-enoyl-CoA (2-Methylbut-2-enoyl-CoA), EC 4.2.1.17
   2-methylcrotonoyl-CoA(4-) + H2O ⇌ (2S,3S)-3-hydroxy-2-methylbutanoyl-CoA(4-)  (cytosol)
   Genes: SALG_RS15235

73. 3-hydroxyacyl-CoA dehydrogenase (2-Methylacetoacetyl-CoA), EC 1.1.1.35
   (2S,3S)-3-hydroxy-2-methylbutanoyl-CoA(4-) + NAD+ ⇌ 2-methylacetoacetyl-CoA(4-) + H+ + NADH  (cytosol)
   Genes: (SALG_RS12040 or SALG_RS15235) and SALG_RS15235

74. Fatty-Acid- Coenzyme A Ligase (Tetradecanoate), EC 6.2.1.3
   ATP + CoA + tetradecanoate (n-C14:0) → AMP + Diphosphate + Tetradecanoyl-CoA (n-C14:0CoA)  (cytosol)
   Genes: SALG_RS13335 or SALG_RS15000 or SALG_RS15245

75. C160 Fatty Acid Activation, EC 6.2.1.3
   ATP + CoA + Hexadecanoate (n-C16:0) → AMP + Palmitoyl-CoA (n-C16:0CoA) + Diphosphate  (cytosol)
   Genes: SALG_RS15245 or SALG_RS15000 or SALG_RS13335

76. Fatty-Acid- Coenzyme A Ligase (Hexadecenoate)
   ATP + CoA + Hexadecenoate (n-C16:1) ⇌ AMP + Hexadecenoyl-CoA (n-C16:1CoA) + Diphosphate  (cytosol)
   Genes: SALG_RS15245 or SALG_RS15000 or SALG_RS13335

77. C180 Fatty Acid Activation, EC 6.2.1.3
   ATP + CoA + octadecanoate (n-C18:0) → AMP + Diphosphate + Stearoyl-CoA (n-C18:0CoA)  (cytosol)
   Genes: SALG_RS15000 or SALG_RS15245 or SALG_RS13335

78. C181 Fatty Acid Activation, EC 6.2.1.3
   ATP + CoA + octadecenoate (n-C18:1) → AMP + Octadecenoyl-CoA (n-C18:1CoA) + Diphosphate  (cytosol)
   Genes: SALG_RS15000 or SALG_RS15245 or SALG_RS13335

79. fatty-acid--CoA ligase (ANTEISO15), EC 6.2.1.3
   ATP + CoA + Fatty acid (Anteiso-C15:0) ⇌ fa4coa,Anteiso-C15:0 CoA Anteisopentadecanoyl-CoA + AMP + Diphosphate  (cytosol)
   Genes: SALG_RS15000 or SALG_RS15245 or SALG_RS13335

80. fatty-acid--CoA ligase (ANTEISO17), EC 6.2.1.3
   ATP + CoA + Fatty acid (Anteiso-C17:0) ⇌ fa12coa,Anteiso-C17:0 CoA Anteisoheptadecanoyl-CoA + AMP + Diphosphate  (cytosol)
   Genes: SALG_RS15000 or SALG_RS15245 or SALG_RS13335

81. fatty-acid--CoA ligase (ISO14), EC 6.2.1.3
   ATP + CoA + Fatty acid (Iso-C14:0) ⇌ AMP + fa1coa,Iso-C14:0 CoA Isotetradecanoyl-CoA + Diphosphate  (cytosol)
   Genes: SALG_RS13335 or SALG_RS15000 or SALG_RS15245

82. fatty-acid--CoA ligase (ISO15), EC 6.2.1.3
   ATP + CoA + Fatty acid (Iso-C15:0) ⇌ AMP + fa3coa,Iso-C15:0 CoA Isopentadecanoyl-CoA + Diphosphate  (cytosol)
   Genes: SALG_RS15245 or SALG_RS15000 or SALG_RS13335

83. fatty-acid--CoA ligase (ISO16), EC 6.2.1.3
   ATP + CoA + Fatty acid (iso-C16:0) ⇌ AMP + fa6coa,Iso-C16:0 CoA Isohexadecanoyl-CoA + Diphosphate  (cytosol)
   Genes: SALG_RS13335 or SALG_RS15000 or SALG_RS15245

84. fatty-acid--CoA ligase (ISO17), EC 6.2.1.3
   ATP + CoA + Fatty acid (Iso-C17:0) ⇌ AMP + fa11coa, Iso-C17:0 CoA Isoheptadecanoyl-CoA + Diphosphate  (cytosol)
   Genes: SALG_RS15245 or SALG_RS15000 or SALG_RS13335

85. 3-hydroxyacyl-CoA dehydrogenase (acetoacetyl-CoA), EC 1.1.1.35
   Acetoacetyl-CoA + H+ + NADH ⇌ (S)-3-hydroxybutanoyl-CoA(4-) + NAD+  (cytosol)
   Genes: SALG_RS15235 and (SALG_RS12040 or SALG_RS15235)

86. 3-hydroxyacyl-CoA dehydrogenase (3-oxohexanoyl-CoA), EC 1.1.1.35
   3-Oxohexanoyl-CoA + H+ + NADH ⇌ (S)-3-Hydroxyhexanoyl-CoA + NAD+  (cytosol)
   Genes: SALG_RS15235 and (SALG_RS12040 or SALG_RS15235)

87. 3-hydroxyacyl-CoA dehydrogenase (3-oxooctanoyl-CoA), EC 1.1.1.35
   3-Oxooctanoyl-CoA + H+ + NADH ⇌ (S)-3-Hydroxyoctanoyl-CoA + NAD+  (cytosol)
   Genes: SALG_RS15235 and (SALG_RS12040 or SALG_RS15235)

88. 3-hydroxyacyl-CoA dehydrogenase (3-oxodecanoyl-CoA), EC 1.1.1.35
   3-Oxodecanoyl-CoA + H+ + NADH ⇌ (S)-3-Hydroxydecanoyl-CoA + NAD+  (cytosol)
   Genes: (SALG_RS15235 or SALG_RS12040) and SALG_RS15235

89. 3-hydroxyacyl-CoA dehydrogenase (3-oxododecanoyl-CoA), EC 1.1.1.35
   3-Oxododecanoyl-CoA + H+ + NADH ⇌ (S)-3-Hydroxydodecanoyl-CoA + NAD+  (cytosol)
   Genes: SALG_RS15235 and (SALG_RS15235 or SALG_RS12040)

90. 3-hydroxyacyl-CoA dehydrogenase (3-oxotetradecanoyl-CoA), EC 1.1.1.35
   3-Oxotetradecanoyl-CoA + H+ + NADH ⇌ (S)-3-Hydroxytetradecanoyl-CoA + NAD+  (cytosol)
   Genes: SALG_RS15235 and (SALG_RS12040 or SALG_RS15235)

91. 3-hydroxyacyl-CoA dehydrogenase (3-oxohexadecanoyl-CoA), EC 1.1.1.35
   3-oxopalmitoyl-CoA(4-) + H+ + NADH ⇌ (S)-3-Hydroxyhexadecanoyl-CoA + NAD+  (cytosol)
   Genes: (SALG_RS15235 or SALG_RS12040) and SALG_RS15235

92. 3-hydroxyadipyl-CoA dehydrogenase (NADH), EC 1.1.1.35
   (3S)-3-Hydroxyadipyl-CoA + NAD+ → H+ + NADH + 3-Oxoadipyl-CoA  (cytosol)
   Genes: (SALG_RS12040 or SALG_RS15235) and SALG_RS15235

93. beta-ketoacyl-ACP synthase, EC 2.3.1.41
   Acetyl-ACP + H+ + Malonyl-[acyl-carrier protein] → acyl carrier protein + Acetoacetyl-ACP + CO2  (cytosol)
   Genes: SALG_RS10850 and SALG_RS10845

94. 3-oxoacyl-[acyl-carrier-protein] reductase (n-C4:0), EC 1.1.1.100
   Acetoacetyl-ACP + H+ + NADPH ⇌ (3R)-3-Hydroxyacyl-[acyl-carrier protein] + NADP+  (cytosol)
   Genes: SALG_RS13090

95. 3-hydroxyacyl-[acyl-carrier-protein] dehydratase (n-C4:0), EC 4.2.1.59
   (3R)-3-Hydroxyacyl-[acyl-carrier protein] → But-2-enoyl-[acyl-carrier protein] + H2O  (cytosol)

96. enoyl-[acyl-carrier-protein] reductase (NADH) (n-C4:0), EC 1.3.1.9
   But-2-enoyl-[acyl-carrier protein] + H+ + NADH → Butyryl-ACP (n-C4:0ACP) + NAD+  (cytosol)
   Genes: SALG_RS10980

97. 3-oxoacyl-[acyl-carrier-protein] synthase (n-C6:0), EC 2.3.1.41
   Butyryl-ACP (n-C4:0ACP) + H+ + Malonyl-[acyl-carrier protein] → 3-Oxohexanoyl-[acyl-carrier protein] + acyl carrier protein + CO2  (cytosol)
   Genes: SALG_RS10850 and SALG_RS10845

98. 3-oxoacyl-[acyl-carrier-protein] reductase (n-C6:0), EC 1.1.1.100
   3-Oxohexanoyl-[acyl-carrier protein] + H+ + NADPH ⇌ (R)-3-Hydroxyhexanoyl-[acyl-carrier protein] + NADP+  (cytosol)
   Genes: SALG_RS13090

99. 3-hydroxyacyl-[acyl-carrier-protein] dehydratase (n-C6:0), EC 4.2.1.59
   (R)-3-Hydroxyhexanoyl-[acyl-carrier protein] → H2O + trans-Hex-2-enoyl-[acyl-carrier protein]  (cytosol)

100. enoyl-[acyl-carrier-protein] reductase (NADH) (n-C6:0), EC 1.3.1.9
   H+ + NADH + trans-Hex-2-enoyl-[acyl-carrier protein] → Hexanoyl-ACP (n-C6:0ACP) + NAD+  (cytosol)
   Genes: SALG_RS10980

101. 3-oxoacyl-[acyl-carrier-protein] synthase (n-C8:0), EC 2.3.1.41
   H+ + Hexanoyl-ACP (n-C6:0ACP) + Malonyl-[acyl-carrier protein] → 3-Oxooctanoyl-[acyl-carrier protein] + acyl carrier protein + CO2  (cytosol)
   Genes: SALG_RS10850 and SALG_RS10845

102. 3-oxoacyl-[acyl-carrier-protein] reductase (n-C8:0), EC 1.1.1.100
   3-Oxooctanoyl-[acyl-carrier protein] + H+ + NADPH ⇌ (R)-3-Hydroxyoctanoyl-[acyl-carrier protein] + NADP+  (cytosol)
   Genes: SALG_RS13090

103. 3-hydroxyacyl-[acyl-carrier-protein] dehydratase (n-C8:0), EC 4.2.1.59
   (R)-3-Hydroxyoctanoyl-[acyl-carrier protein] → H2O + trans-Oct-2-enoyl-[acyl-carrier protein]  (cytosol)

104. enoyl-[acyl-carrier-protein] reductase (NADH) (n-C8:0), EC 1.3.1.9
   H+ + NADH + trans-Oct-2-enoyl-[acyl-carrier protein] → NAD+ + Octanoyl-ACP (n-C8:0ACP)  (cytosol)
   Genes: SALG_RS10980

105. 3-oxoacyl-[acyl-carrier-protein] synthase (n-C10:0), EC 2.3.1.41
   H+ + Malonyl-[acyl-carrier protein] + Octanoyl-ACP (n-C8:0ACP) → 3-Oxodecanoyl-[acyl-carrier protein] + acyl carrier protein + CO2  (cytosol)
   Genes: SALG_RS10850 and SALG_RS10845

106. 3-oxoacyl-[acyl-carrier-protein] reductase (n-C10:0), EC 1.1.1.100
   3-Oxodecanoyl-[acyl-carrier protein] + H+ + NADPH ⇌ (R)-3-Hydroxydecanoyl-[acyl-carrier protein] + NADP+  (cytosol)
   Genes: SALG_RS13090

107. 3-hydroxyacyl-[acyl-carrier-protein] dehydratase (n-C10:0), EC 4.2.1.59
   (R)-3-Hydroxydecanoyl-[acyl-carrier protein] → H2O + trans-Dec-2-enoyl-[acyl-carrier protein]  (cytosol)

108. enoyl-[acyl-carrier-protein] reductase (NADH) (n-C10:0), EC 1.3.1.9
   H+ + NADH + trans-Dec-2-enoyl-[acyl-carrier protein] → Decanoyl-ACP (n-C10:0ACP) + NAD+  (cytosol)
   Genes: SALG_RS10980

109. 3-oxoacyl-[acyl-carrier-protein] synthase (n-C12:0), EC 2.3.1.41
   Decanoyl-ACP (n-C10:0ACP) + H+ + Malonyl-[acyl-carrier protein] → 3-Oxododecanoyl-[acyl-carrier protein] + acyl carrier protein + CO2  (cytosol)
   Genes: SALG_RS10850 and SALG_RS10845

110. 3-oxoacyl-[acyl-carrier-protein] reductase (n-C12:0), EC 1.1.1.100
   3-Oxododecanoyl-[acyl-carrier protein] + H+ + NADPH ⇌ (R)-3-Hydroxydodecanoyl-[acyl-carrier protein] + NADP+  (cytosol)
   Genes: SALG_RS13090

111. 3-hydroxyacyl-[acyl-carrier-protein] dehydratase (n-C12:0), EC 4.2.1.59
   (R)-3-Hydroxydodecanoyl-[acyl-carrier protein] → H2O + trans-Dodec-2-enoyl-[acyl-carrier protein]  (cytosol)

112. enoyl-[acyl-carrier-protein] reductase (NADH) (n-C12:0), EC 1.3.1.9
   H+ + NADH + trans-Dodec-2-enoyl-[acyl-carrier protein] → Dodecanoyl-ACP (n-C12:0ACP) + NAD+  (cytosol)
   Genes: SALG_RS10980

113. 3-oxoacyl-[acyl-carrier-protein] synthase (n-C14:0), EC 2.3.1.41
   Dodecanoyl-ACP (n-C12:0ACP) + H+ + Malonyl-[acyl-carrier protein] → 3-Oxotetradecanoyl-[acyl-carrier protein] + acyl carrier protein + CO2  (cytosol)
   Genes: SALG_RS10850 and SALG_RS10845

114. 3-oxoacyl-[acyl-carrier-protein] reductase (n-C14:0), EC 1.1.1.100
   3-Oxotetradecanoyl-[acyl-carrier protein] + H+ + NADPH ⇌ (R)-3-Hydroxytetradecanoyl-[acyl-carrier protein] + NADP+  (cytosol)
   Genes: SALG_RS13090

115. 3-hydroxyacyl-[acyl-carrier-protein] dehydratase (n-C14:0), EC 4.2.1.59
   (R)-3-Hydroxytetradecanoyl-[acyl-carrier protein] → H2O + trans-Tetradec-2-enoyl-[acyl-carrier protein]  (cytosol)

116. enoyl-[acyl-carrier-protein] reductase (NADH) (n-C14:0), EC 1.3.1.9
   H+ + NADH + trans-Tetradec-2-enoyl-[acyl-carrier protein] → Myristoyl-ACP (n-C14:0ACP) + NAD+  (cytosol)
   Genes: SALG_RS10980

117. 3-oxoacyl-[acyl-carrier-protein] synthase (n-C16:0), EC 2.3.1.41
   H+ + Malonyl-[acyl-carrier protein] + Myristoyl-ACP (n-C14:0ACP) → 3-Oxohexadecanoyl-[acyl-carrier protein] + acyl carrier protein + CO2  (cytosol)
   Genes: SALG_RS10850 and SALG_RS10845

118. 3-oxoacyl-[acyl-carrier-protein] reductase (n-C16:0), EC 1.1.1.100
   3-Oxohexadecanoyl-[acyl-carrier protein] + H+ + NADPH ⇌ R-3-hydroxypalmitoyl-[acyl-carrier protein] + NADP+  (cytosol)
   Genes: SALG_RS13090

119. 3-hydroxyacyl-[acyl-carrier-protein] dehydratase (n-C16:0), EC 4.2.1.59
   R-3-hydroxypalmitoyl-[acyl-carrier protein] → H2O + trans-Hexadec-2-enoyl-[acyl-carrier protein]  (cytosol)

120. enoyl-[acyl-carrier-protein] reductase (NADH) (n-C16:0), EC 1.3.1.9
   H+ + NADH + trans-Hexadec-2-enoyl-[acyl-carrier protein] → NAD+ + Palmitoyl-ACP (n-C16:0ACP)  (cytosol)
   Genes: SALG_RS10980

121. 3-oxoacyl-[acyl-carrier-protein] synthase (n-C18:0), EC 2.3.1.41
   H+ + Malonyl-[acyl-carrier protein] + Palmitoyl-ACP (n-C16:0ACP) → 3-Oxooctadecanoyl-[acyl-carrier protein] + acyl carrier protein + CO2  (cytosol)
   Genes: SALG_RS10845 and SALG_RS10850

122. 3-oxoacyl-[acyl-carrier-protein] reductase (n-C18:0), EC 1.1.1.100
   3-Oxooctadecanoyl-[acyl-carrier protein] + H+ + NADPH ⇌ (R)-3-Hydroxyoctadecanoyl-[acyl-carrier protein] + NADP+  (cytosol)
   Genes: SALG_RS13090

123. 3-hydroxyacyl-[acyl-carrier-protein] dehydratase (n-C18:0), EC 4.2.1.59
   (R)-3-Hydroxyoctadecanoyl-[acyl-carrier protein] → H2O + trans-octadec-2-enoyl-[acyl-carrier protein]  (cytosol)

124. enoyl-[acyl-carrier-protein] reductase (NADH) (n-C18:0), EC 1.3.1.9
   H+ + NADH + trans-octadec-2-enoyl-[acyl-carrier protein] → NAD+ + Octadecanoyl-ACP (n-C18:0ACP)  (cytosol)
   Genes: SALG_RS10980

Genes: SALG_RS13090, SALG_RS10850, SALG_RS10845, SALG_RS06760, SALG_RS14990, SALG_RS10980, SALG_RS15235, SALG_RS13335, SALG_RS15000, SALG_RS15245, SALG_RS12040

Subsystem: Fatty acid synthesis